One subsystem of 777.26 (emmamglass/Bacterial_Pathogens_GENRE_Database), a genome-scale metabolic model of Coxiella burnetii: 5 reactions and 7 genes.
The model file names no subsystems; reactions are grouped by the subsystem or pathway that their identifiers have in BiGG, VMH, KEGG or MetaCyc, so a group may be only a fragment of its pathway.
Gene identifiers with a prefix, such as cbs:COXBURSA331_A2035, appear to be sequence matches in KEGG and can belong to other species.

1. Dttp:Alpha-D-Glucose-1-Phosphate Thymidylyltransferase, EC 2.7.7.24
   Glucose-1-phosphate + TTP <=> dTDPglucose + PPi  (cytosol)
   Genes: cbs:COXBURSA331_A2035

2. ATP:streptomycin 6-phosphotransferase, EC 2.7.1.72
   Streptomycin + ATP <=> Streptomycin 6-phosphate + ADP + H+  (cytosol)
   Genes: cbd:CBUD_1665 or cbs:COXBURSA331_A0514

3. dTDP-4-dehydro-6-deoxy-D-glucose 3,5-epimerase, EC 5.1.3.13
   dTDP-4-oxo-6-deoxy-D-glucose <=> dTDP-4-oxo-L-rhamnose  (cytosol)
   Genes: cbu:CBU_1838

4. Myo-Inositol-1(Or 4)-Monophosphatase, EC 3.1.3.25
   Inositol 3-phosphate + H2O => Phosphate + L-Inositol  (cytosol)
   Genes: cbs:COXBURSA331_A1280

5. myo-Inositol:NAD+ 2-oxidoreductase, EC 1.1.1.18
   NAD + L-Inositol <=> 2-Inosose + NADH + H+  (cytosol)
   Genes: gog:C1280_01150 or lmal:LM596_10890

Subsystem: Streptomycin biosynthesis